A KEGG organism pathway
Organism: Halomonas kashgarensis (Prokaryotes > Bacteria > other Gammaproteobacteria > Halomonas)
Projected from a reference pathway through KEGG orthologs, so not all of it need apply to this organism.
Only part of this genome's gene assignments is listed here.

## Reaction sequence 1
1. IMP => Xanthosine 5'-phosphate. IMP + NAD+ + H2O <=> Xanthosine 5'-phosphate + NADH + H+ (R01130, EC 1.1.1.205). Catalysed by IMP dehydrogenase: guaB (R5M92_09005).
2. Xanthosine 5'-phosphate => GMP. ATP + Xanthosine 5'-phosphate + Ammonia <=> AMP + Diphosphate + GMP (R01230, EC 6.3.5.2). Catalysed by GMP synthase (glutamine-hydrolysing): guaA (R5M92_09000). Alternatively: ATP + Xanthosine 5'-phosphate + L-Glutamine + H2O <=> AMP + Diphosphate + GMP + L-Glutamate (R01231, EC 6.3.5.2). Catalysed by GMP synthase (glutamine-hydrolysing): guaA.
3. GMP <=> GDP. ATP + GMP <=> ADP + GDP (R00332, EC 2.7.4.8). Catalysed by guanylate kinase: gmk (R5M92_15695).
4. GDP <=> GTP. ATP + GDP <=> ADP + GTP (R00330, EC 2.7.4.6). Catalysed by nucleoside-diphosphate kinase: ndk (R5M92_09555).

## Reaction sequence 2 (genes listed for only part of it)
1. IMP => N6-(1,2-Dicarboxyethyl)-AMP. Reaction R01135.
2. N6-(1,2-Dicarboxyethyl)-AMP => AMP. N6-(1,2-Dicarboxyethyl)-AMP <=> Fumarate + AMP (R01083, EC 4.3.2.2). Catalysed by adenylosuccinate lyase: purB (R5M92_01825).
3. AMP <=> ADP. Reaction R00127 or R00333.
4. ADP <=> ATP. ATP + NDP <=> ADP + Nucleoside triphosphate (R00331, EC 2.7.4.6). Catalysed by nucleoside-diphosphate kinase: ndk.

## Reaction sequence 3
1. ADP => dADP. dADP + Thioredoxin disulfide + H2O <=> Thioredoxin + ADP (R02017, EC 1.17.4.1). Catalysed by ribonucleoside-diphosphate reductase beta chain: nrdF (R5M92_06520).
2. dADP <=> dATP. ATP + dADP <=> ADP + dATP (R01137, EC 2.7.4.6). Catalysed by nucleoside-diphosphate kinase: ndk.
3. New starting compound: GDP => dGDP. dGDP + Thioredoxin disulfide + H2O <=> GDP + Thioredoxin (R02019, EC 1.17.4.1). Catalysed by ribonucleoside-diphosphate reductase beta chain: nrdF.
4. dGDP <=> dGTP. ATP + dGDP <=> ADP + dGTP (R01857, EC 2.7.4.6). Catalysed by nucleoside-diphosphate kinase: ndk.
5. New starting compound: CDP => dCDP. dCDP + Thioredoxin disulfide + H2O <=> Thioredoxin + CDP (R02024, EC 1.17.4.1). Catalysed by ribonucleoside-diphosphate reductase beta chain: nrdF.
6. dCDP <=> dCTP. ATP + dCDP <=> ADP + dCTP (R02326, EC 2.7.4.6). Catalysed by nucleoside-diphosphate kinase: ndk.
7. New starting compound: UDP <=> dUDP. dUDP + Thioredoxin disulfide + H2O <=> Thioredoxin + UDP (R02018, EC 1.17.4.1). Catalysed by ribonucleoside-diphosphate reductase beta chain: nrdF.
8. dUDP <=> dUTP. ATP + dUDP <=> ADP + dUTP (R02331, EC 2.7.4.6). Catalysed by nucleoside-diphosphate kinase: ndk.

## Reaction sequence 4
1. UDP <=> dUDP. Reaction R02018 (nrdF), as in step 7 of reaction sequence 3.
2. dUDP <=> dUTP. Reaction R02331 (ndk), as in step 8 of reaction sequence 3.
3. dUTP => dUMP. dUTP + H2O <=> dUMP + Diphosphate (R02100, EC 3.6.1.23). Catalysed by dUTP diphosphatase: dut (R5M92_10115).
4. dUMP => dTMP. dUMP + 5,10-Methylenetetrahydrofolate <=> Dihydrofolate + dTMP (R02101, EC 2.1.1.45). Catalysed by thymidylate synthase: R5M92_07425.
5. dTMP => dTDP. ATP + dTMP <=> ADP + dTDP (R02094, EC 2.7.4.9). Catalysed by dTMP kinase: tmk (R5M92_06585).
6. dTDP <=> dTTP. ATP + dTDP <=> ADP + dTTP (R02093, EC 2.7.4.6). Catalysed by nucleoside-diphosphate kinase: ndk.

## Reaction sequence 5 (genes listed for only part of it)
1. UMP <=> UDP. ATP + UMP <=> ADP + UDP (R00158, EC 2.7.4.22). Catalysed by uridylate kinase: pyrH (R5M92_10020).
2. UDP <=> UTP. ATP + UDP <=> ADP + UTP (R00156, EC 2.7.4.6). Catalysed by nucleoside-diphosphate kinase: ndk.
3. UTP => CTP. Reaction R00571 or R00573.
4. CTP <=> CDP. ATP + CDP <=> ADP + CTP (R00570, EC 2.7.4.6). Catalysed by nucleoside-diphosphate kinase: ndk.

## Reaction sequence 6 (genes listed for only part of it)
1. GMP => Guanosine. GMP + H2O <=> Guanosine + Orthophosphate (R01227, EC 3.1.3.5, 3.1.3.-). Catalysed by 5'/3'-nucleotidase: surE (R5M92_11695); GMP/IMP 5'-nucleotidase: yrfG (R5M92_07515).
2. Guanosine <=> Guanine. Guanosine + Orthophosphate <=> Guanine + alpha-D-Ribose 1-phosphate (R02147, EC 2.4.2.1). Catalysed by purine-nucleoside phosphorylase: deoD (R5M92_01270).
3. Guanine => Xanthine. Reaction R01676.
4. Xanthine => Urate. Reaction R02103 or R02107.

## Further reactions
* IMP => Inosine. IMP + H2O <=> Inosine + Orthophosphate (R01126, EC 3.1.3.5, 3.1.3.-). Catalysed by 5'/3'-nucleotidase: surE; GMP/IMP 5'-nucleotidase: yrfG.
* AMP => Adenosine. AMP + H2O <=> Adenosine + Orthophosphate (R00183, EC 3.1.3.5). Catalysed by 5'/3'-nucleotidase: surE.
* Inosine <=> Hypoxanthine. Inosine + Orthophosphate <=> Hypoxanthine + alpha-D-Ribose 1-phosphate (R01863, EC 2.4.2.1). Catalysed by purine-nucleoside phosphorylase: deoD.
* AMP => Adenine. AMP + H2O <=> Adenine + D-Ribose 5-phosphate (R00182, EC 3.2.2.4). Catalysed by pyrimidine/purine-5'-nucleotide nucleosidase: ppnN (R5M92_05330).
* dGMP => Deoxyguanosine. dGMP + H2O <=> Deoxyguanosine + Orthophosphate (R01968, EC 3.1.3.5). Catalysed by 5'/3'-nucleotidase: surE.
* Deoxyguanosine <=> Guanine. Deoxyguanosine + Orthophosphate <=> Guanine + 2-Deoxy-D-ribose 1-phosphate (R01969, EC 2.4.2.1). Catalysed by purine-nucleoside phosphorylase: deoD.
* Guanine => GMP. GMP + Diphosphate <=> Guanine + 5-Phospho-alpha-D-ribose 1-diphosphate (R01229, EC 2.4.2.22). Catalysed by xanthine phosphoribosyltransferase: gpt (R5M92_05605).
* dGMP <=> dGDP. ATP + dGMP <=> ADP + dGDP (R02090, EC 2.7.4.8). Catalysed by guanylate kinase: gmk.
* CMP => Cytosine. CMP + H2O <=> Cytosine + D-Ribose 5-phosphate (R00510, EC 3.2.2.10). Catalysed by pyrimidine/purine-5'-nucleotide nucleosidase: ppnN.
* Uracil => UMP. UMP + Diphosphate <=> Uracil + 5-Phospho-alpha-D-ribose 1-diphosphate (R00966, EC 2.4.2.9). Catalysed by uracil phosphoribosyltransferase: upp (R5M92_05595).
* UMP => Uridine. UMP + H2O <=> Uridine + Orthophosphate (R00963, EC 3.1.3.5). Catalysed by 5'/3'-nucleotidase: surE.
* UMP => Uracil. UMP + H2O <=> Uracil + D-Ribose 5-phosphate (R12955, EC 3.2.2.10). Catalysed by pyrimidine/purine-5'-nucleotide nucleosidase: ppnN.
* CMP => Cytidine. CMP + H2O <=> Cytidine + Orthophosphate (R00511, EC 3.1.3.5). Catalysed by 5'/3'-nucleotidase: surE.
* CMP <=> CDP. ATP + CMP <=> ADP + CDP (R00512, EC 2.7.4.25). Catalysed by CMP/dCMP kinase: cmk (R5M92_03655).
* dUMP => dUDP. ATP + dUMP <=> ADP + dUDP (R02098, EC 2.7.4.9). Catalysed by dTMP kinase: tmk.
* dUMP => Deoxyuridine. dUMP + H2O <=> Deoxyuridine + Orthophosphate (R02102, EC 3.1.3.5). Catalysed by 5'/3'-nucleotidase: surE.
* dCMP => Deoxycytidine. dCMP + H2O <=> Deoxycytidine + Orthophosphate (R01664, EC 3.1.3.5). Catalysed by 5'/3'-nucleotidase: surE.
* dCMP <=> dCDP. ATP + dCMP <=> ADP + dCDP (R01665, EC 2.7.4.25). Catalysed by CMP/dCMP kinase: cmk.
* dCTP => dUTP. dCTP + H2O <=> dUTP + Ammonia (R02325, EC 3.5.4.13). Catalysed by dCTP deaminase: dcd (R5M92_05690).
* dTMP => Thymidine. dTMP + H2O <=> Thymidine + Orthophosphate (R01569, EC 3.1.3.5). Catalysed by 5'/3'-nucleotidase: surE.
* dTMP => Thymine. dTMP + H2O <=> Thymine + 2-Deoxy-D-ribose 1-phosphate (R12956, EC 3.2.2.10). Catalysed by pyrimidine/purine-5'-nucleotide nucleosidase: ppnN.
* Thymidine <=> Thymine. Thymidine + Orthophosphate <=> Thymine + 2-Deoxy-D-ribose 1-phosphate (R01570, EC 2.4.2.4). Catalysed by thymidine phosphorylase: deoA (R5M92_01280).
* dTTP => dTMP. dTTP + H2O <=> dTMP + Diphosphate (R11323, EC 3.6.1.9). Catalysed by nucleoside triphosphate diphosphatase: mazG (R5M92_06330).
* Adenosine <=> Adenine. Adenosine + Orthophosphate <=> Adenine + alpha-D-Ribose 1-phosphate (R01561, EC 2.4.2.1). Catalysed by purine-nucleoside phosphorylase: deoD.
* Xanthine => Xanthosine 5'-phosphate. Xanthosine 5'-phosphate + Diphosphate <=> Xanthine + 5-Phospho-alpha-D-ribose 1-diphosphate (R02142, EC 2.4.2.22). Catalysed by xanthine phosphoribosyltransferase: gpt.
* Xanthosine 5'-phosphate => Xanthosine. Xanthosine 5'-phosphate + H2O <=> Xanthosine + Orthophosphate (R02719, EC 3.1.3.5). Catalysed by 5'/3'-nucleotidase: surE.
* Xanthosine <=> Xanthine. Xanthosine + Orthophosphate <=> Xanthine + alpha-D-Ribose 1-phosphate (R02297, EC 2.4.2.1). Catalysed by purine-nucleoside phosphorylase: deoD.
* ATP => AMP. ATP + H2O <=> AMP + Diphosphate (R00087, EC 3.6.1.9). Catalysed by nucleoside triphosphate diphosphatase: mazG.
* GTP => GMP. GTP + H2O <=> GMP + Diphosphate (R00426, EC 3.6.1.9). Catalysed by nucleoside triphosphate diphosphatase: mazG.
* UTP => UMP. UTP + H2O <=> UMP + Diphosphate (R00662, EC 3.6.1.9). Catalysed by nucleoside triphosphate diphosphatase: mazG.
* CTP => CMP. CTP + H2O <=> CMP + Diphosphate (R00515, EC 3.6.1.9). Catalysed by nucleoside triphosphate diphosphatase: mazG.
* XTP => Xanthosine 5'-phosphate. XTP + H2O <=> Xanthosine 5'-phosphate + Diphosphate (R02720, EC 3.6.1.66). Catalysed by XTP/dITP diphosphohydrolase: rdgB (R5M92_15995).
* dIDP <=> dITP. ATP + dIDP <=> ADP + dITP (R03530, EC 2.7.4.6). Catalysed by nucleoside-diphosphate kinase: ndk.
* dITP => 2'-Deoxyinosine 5'-phosphate. dITP + H2O <=> 2'-Deoxyinosine 5'-phosphate + Diphosphate (R03531, EC 3.6.1.66). Catalysed by XTP/dITP diphosphohydrolase: rdgB.
* 2'-Deoxyinosine 5'-phosphate => Deoxyinosine. 2'-Deoxyinosine 5'-phosphate + H2O <=> Deoxyinosine + Orthophosphate (R12958, EC 3.1.3.5). Catalysed by 5'/3'-nucleotidase: surE.
* Deoxyinosine <=> Hypoxanthine. Deoxyinosine + Orthophosphate <=> Hypoxanthine + 2-Deoxy-D-ribose 1-phosphate (R02748, EC 2.4.2.1). Catalysed by purine-nucleoside phosphorylase: deoD.
* IDP <=> ITP. ATP + IDP <=> ADP + ITP (R00722, EC 2.7.4.6). Catalysed by nucleoside-diphosphate kinase: ndk.
* dAMP => Deoxyadenosine. dAMP + H2O <=> Deoxyadenosine + Orthophosphate (R02088, EC 3.1.3.5). Catalysed by 5'/3'-nucleotidase: surE.
* Deoxyadenosine <=> Adenine. Deoxyadenosine + Orthophosphate <=> Adenine + 2-Deoxy-D-ribose 1-phosphate (R02557, EC 2.4.2.1). Catalysed by purine-nucleoside phosphorylase: deoD.

Name of this pathway: Nucleotide metabolism - Halomonas kashgarensis
KEGG pathway hka01232
Class: Pathway map

## Modules complete in this genome
* Adenine ribonucleotide biosynthesis, IMP => ADP,ATP (M00049)
* Guanine ribonucleotide biosynthesis, IMP => GDP,GTP (M00050)
